Exchange and demand reactions in Prevotella nigrescens F0103
Subsystem of 702439.159 (emmamglass/PATHGENN), a genome-scale metabolic model of Prevotella nigrescens F0103. It holds 53 reactions.

Boundary reactions, extracellular, both ways: Nitrate; Oxaloacetate; 3-Oxalomalate; Mg; Cl-; Phosphate; D-Ribose; L-Leucine; Riboflavin; Na+; Pyridoxol; PAN; Ca2+; Deoxycytidine; Fe2+; Citrulline; BIOT; Folate; L-Valine; D-Fructose; L-Alanine; Thiamin; Nicotinamide; L-Phenylalanine; Co2+; L-Cysteine; L-Tryptophan; L-Proline; Deoxyadenosine; L-Methionine; K+; Trithionate; Mn2+; L-Tyrosine; L-Histidine; H+; H2O; Nitrite; Menaquinol 8; Glucose-1-phosphate; Citrate; L-Arginine; L-Asparagine; L-Aspartate; L-Glutamine; L-Glutamate; Glycine; L-Isoleucine; L-Lysine; L-Serine; L-Threonine; D-Glucose.
Boundary reactions, cytosol, leaves the system: Biomass.